One subsystem of GEM_ADVE_OB3b_pMMO_UT (junwony/OB3b_GEM), a genome-scale metabolic model of an organism or community that the file does not name: 3 reactions and 3 genes.
The model file names no subsystems; reactions are grouped by the subsystem or pathway that their identifiers have in BiGG, VMH, KEGG or MetaCyc, so a group may be only a fragment of its pathway.

1. L-Tryptophan decarboxy-lyase, EC 4.1.1.28, 4.1.1.105
   L-Tryptophan + H+ => CO2 + Tryptamine  (cytosol)
   Genes: ADVE02_v2_12155 and ADVE02_v2_12593
   Rhea 30340, 30342; KEGG R00685; MetaNetX MNXR101250

2. L-tryptophan indole-lyase (deaminating; pyruvate-forming), EC 4.1.99.1
   H2O + L-Tryptophan => NH3 + Pyruvate + indol  (cytosol)
   Genes: ADVE02_v2_13213
   Rhea 19556, 19554; KEGG R00673; MetaNetX MNXR104941

3. 3-(indol-3-yl)pyruvate carboxy-lyase [(2-indol-3-yl)acetaldehyde-forming], EC 4.1.1.43, 4.1.1.74
   H+ + Indolepyruvate => CO2 + Indoleacetaldehyde  (cytosol)
   Genes: ADVE02_v2_12155 and ADVE02_v2_12593
   Rhea 18020, 18018; KEGG R01974; MetaNetX MNXR139994, MNXR100837

Genes: ADVE02_v2_12155, ADVE02_v2_12593, ADVE02_v2_13213

Subsystem: Tryptophan metabolism